neolinustatin bioactivation in an organism or community that the file does not name
Subsystem of B_producta (DriesClose/Validation-PaRMMoSaHN), a genome-scale metabolic model of an organism or community that the file does not name. It holds 15 reactions and 4 genes.

reaction | equation | compartment | EC | gene rule | PMID
cellobiose glucohydrolase | H2O + CELB → 2 beta-D-Glucose | cytosol | 3.2.1.21 | OCPOBL_15710 or OCPOBL_19785 or OCPOBL_20655 or OCPOBL_24175 | -
cellobiose glucohydrolase | H2O + CELB → 2 D-Glucose | cytosol | 3.2.1.21 | OCPOBL_15710 or OCPOBL_19785 or OCPOBL_20655 or OCPOBL_24175 | -
beta-glucosidase (methyl-alpha-D-glucoside) | H2O + alpha-Methyl-D-glucoside ⇌ D-Glucose + Methanol | cytosol | 3.2.1.21 | OCPOBL_15710 or OCPOBL_19785 or OCPOBL_20655 or OCPOBL_24175 | -
beta-glucosidase | H2O + beta-Methylglucoside ⇌ D-Glucose + Methanol | cytosol | 3.2.1.21 | OCPOBL_15710 or OCPOBL_19785 or OCPOBL_20655 or OCPOBL_24175 | -
beta-D-Glucosyl-2-coumarinate glucohydrolase | H2O + beta-D-Glucosyl-2-coumarinate → D-Glucose + 2-Coumarinate | cytosol | 3.2.1.21 | OCPOBL_15710 or OCPOBL_19785 or OCPOBL_20655 or OCPOBL_24175 | -
D-Glucoside glucohydrolase | H2O + D-Glucoside → D-Glucose + ROH | cytosol | 3.2.1.21 | OCPOBL_15710 or OCPOBL_19785 or OCPOBL_20655 or OCPOBL_24175 | -
Cyanoglycoside glucohydrolase | H2O + Cyanoglycoside → D-Glucose + Cyanohydrin | cytosol | 3.2.1.21 | OCPOBL_15710 or OCPOBL_19785 or OCPOBL_20655 or OCPOBL_24175 | -
cellobiose glucohydrolase | H2O + beta-Cellobiose → 2 beta-D-Glucose | cytosol | 3.2.1.21 | OCPOBL_15710 or OCPOBL_19785 or OCPOBL_20655 or OCPOBL_24175 | -
cellobiose glucohydrolase | H2O + alpha-Cellobiose → 2 ALPHA-D-GLUCOSE | cytosol | 3.2.1.21 | OCPOBL_15710 or OCPOBL_19785 or OCPOBL_20655 or OCPOBL_24175 | -
Cyanoglycoside glucohydrolase | H2O + Cyanoglycoside → beta-D-Glucose + Cyanohydrin | cytosol | 3.2.1.21 | OCPOBL_15710 or OCPOBL_19785 or OCPOBL_20655 or OCPOBL_24175 | -
Cyanoglycoside glucohydrolase | H2O + Cyanoglycoside → Cyanohydrin + ALPHA-D-GLUCOSE | cytosol | 3.2.1.21 | OCPOBL_15710 or OCPOBL_19785 or OCPOBL_20655 or OCPOBL_24175 | -
beta-D-Glucosyl-2-coumarinate glucohydrolase | H2O + beta-D-Glucosyl-2-coumarinate → beta-D-Glucose + 2-Coumarinate | cytosol | 3.2.1.21 | OCPOBL_15710 or OCPOBL_19785 or OCPOBL_20655 or OCPOBL_24175 | -
beta-D-Glucosyl-2-coumarinate glucohydrolase | H2O + beta-D-Glucosyl-2-coumarinate → 2-Coumarinate + ALPHA-D-GLUCOSE | cytosol | 3.2.1.21 | OCPOBL_15710 or OCPOBL_19785 or OCPOBL_20655 or OCPOBL_24175 | -
1,4-beta-D-Glucan glucohydrolase | H2O + Cellulose → beta-D-Glucose | cytosol | 3.2.1.21 | OCPOBL_15710 or OCPOBL_19785 or OCPOBL_20655 or OCPOBL_24175 | -
Extracellular cellulose degradation | 499 H2O + Cellulose-e0 → 500 D-Glucose | extracellular space | 3.2.1.21 | OCPOBL_15710 or OCPOBL_19785 or OCPOBL_20655 or OCPOBL_24175 | -